One subsystem of Gut microbiome atlas model msp_0214, a genome-scale metabolic model of Alistipes sp. CAG:268 (metagenomic species pangenome msp_0214): 5 reactions.
The model file names no subsystems; reactions are grouped by the subsystem or pathway that their identifiers have in BiGG, VMH, KEGG or MetaCyc, so a group may be only a fragment of its pathway.

1. Acetyl-CoA:orthophosphate acetyltransferase, EC 2.3.1.8
   Phosphate + Acetyl-CoA + H+ <=> CoA + Acetylphosphate  (cytosol)

2. ATP:acetate phosphotransferase, EC 2.7.2.1, 2.7.2.15
   ADP + Acetylphosphate => ATP + Acetate + H+  (cytosol)

3. rxn01758
   H2O + NAD + 3-Sulfinoalanine => NADH + H+ + L-Cysteate  (cytosol)

4. 3-Sulfoalanine carboxy-lyase, EC 4.1.1.15, 4.1.1.29
   H+ + L-Cysteate => CO2 + Taurine  (cytosol)

5. 3-Sulfino-L-alanine carboxy-lyase, EC 4.1.1.15, 4.1.1.29
   H+ + 3-Sulfinoalanine => CO2 + Hypotaurine  (cytosol)

Subsystem: Taurine and hypotaurine metabolism